Cardiolipin Biosynthesis CL(16:1(9Z)/22:5(4Z,7Z,10Z,13Z,16Z)/22:5(4Z,7Z,10Z,13Z,16Z)/18:0) (SMP0093300, PW094321)

Organism: Rattus norvegicus
Category: Metabolic

Description:
Cardiolipin (CL) is an important component of the inner mitochondrial membrane where it constitutes about 20% of the total lipid composition. It is essential for the optimal function of numerous enzymes that are involved in mitochondrial energy metabolism (Wikipedia). Cardiolipin biosynthesis occurs mainly in the mitochondria, but there also exists an alternative synthesis route for CDP-diacylglycerol that takes place in the endoplasmic reticulum. This second route may supplement this pathway. All membrane-localized enzymes are coloured dark green in the image. First, dihydroxyacetone phosphate (or glycerone phosphate) from glycolysis is used by the cytosolic enzyme glycerol-3-phosphate dehydrogenase [NAD(+)] to synthesize sn-glycerol 3-phosphate. Second, the mitochondrial outer membrane enzyme glycerol-3-phosphate acyltransferase esterifies an acyl-group to the sn-1 position of sn-glycerol 3-phosphate to form 1-acyl-sn-glycerol 3-phosphate (lysophosphatidic acid or LPA). Third, the enzyme 1-acyl-sn-glycerol-3-phosphate acyltransferase converts LPA into phosphatidic acid (PA or 1,2-diacyl-sn-glycerol 3-phosphate) by esterifying an acyl-group to the sn-2 position of the glycerol backbone. PA is then transferred to the inner mitochondrial membrane to continue cardiolipin synthesis. Fourth, magnesium-dependent phosphatidate cytidylyltransferase catalyzes the conversion of PA into CDP-diacylglycerol. Fifth, CDP-diacylglycerol--glycerol-3-phosphate 3-phosphatidyltransferase synthesizes phosphatidylglycerophosphate (PGP). Sixth, phosphatidylglycerophosphatase and protein-tyrosine phosphatase dephosphorylates PGP to form phosphatidylglycerol (PG). Last, cardiolipin synthase catalyzes the synthesis of cardiolipin by transferring a phosphatidyl group from a second CDP-diacylglycerol to PG. It requires a divalent metal cation cofactor.

Steps:
1. NADH + Dihydroxyacetone phosphate + Hydrogen Ion => NAD + Glycerol 3-phosphate; catalyst: Glycerol-3-phosphate dehydrogenase [NAD(+)], cytoplasmic (Gpd1l)
2. Palmitoleyl-CoA + Glycerol 3-phosphate => Coenzyme A + LPA(16:1(9Z)/0:0); catalyst: Glycerol-3-phosphate acyltransferase 2, mitochondrial (Gpat2)
3. Osbondoyl-CoA + LPA(16:1(9Z)/0:0) => Coenzyme A + PA(16:1(9Z)/22:5(4Z,7Z,10Z,13Z,16Z)); catalyst: 1-acylglycerol-3-phosphate O-acyltransferase 1
4. Transport: PA(16:1(9Z)/22:5(4Z,7Z,10Z,13Z,16Z)) [Mitochondrial Outer Membrane] => PA(16:1(9Z)/22:5(4Z,7Z,10Z,13Z,16Z)) [Mitochondrial Inner Membrane]
5. PA(16:1(9Z)/22:5(4Z,7Z,10Z,13Z,16Z)) + Cytidine triphosphate => Pyrophosphate + CDP-DG(16:1(9Z)/22:5(4Z,7Z,10Z,13Z,16Z)); catalyst: Phosphatidate cytidylyltransferase (Cds2); EC 2.7.7.41
6. Glycerol 3-phosphate + CDP-DG(16:1(9Z)/22:5(4Z,7Z,10Z,13Z,16Z)) => Cytidine monophosphate + PGP(16:1(9Z)/22:5(4Z,7Z,10Z,13Z,16Z)); catalyst: CDP-diacylglycerol--glycerol-3-phosphate 3-phosphatidyltransferase (Pgs1); EC 2.7.8.5
7. PGP(16:1(9Z)/22:5(4Z,7Z,10Z,13Z,16Z)) + Water => PG(16:1(9Z)/22:5(4Z,7Z,10Z,13Z,16Z)) + Phosphate; catalyst: Phosphatidylglycerophosphatase and protein-tyrosine phosphatase 1 (Ptpmt1)
8. CDP-DG(22:5(4Z,7Z,10Z,13Z,16Z)/18:0) + PG(16:1(9Z)/22:5(4Z,7Z,10Z,13Z,16Z)) => Cytidine monophosphate + CL(16:1(9Z)/22:5(4Z,7Z,10Z,13Z,16Z)/22:5(4Z,7Z,10Z,13Z,16Z)/18:0); catalyst: Cardiolipin synthase (CMP-forming) (Crls1)

Linked pathways:
Glycolysis via Dihydroxyacetone phosphate

Proteins:
Phosphatidate cytidylyltransferase (Cds2, G3V8W2); Phosphatidylglycerophosphatase and protein-tyrosine phosphatase 1 (Ptpmt1, G3V7B6); CDP-diacylglycerol--glycerol-3-phosphate 3-phosphatidyltransferase (Pgs1, D4A5W8); Cardiolipin synthase (CMP-forming) (Crls1, Q5U2V5); Glycerol-3-phosphate dehydrogenase [NAD(+)] (Gpd1l, D3ZAP9); Glycerol-3-phosphate acyltransferase 2, mitochondrial (Gpat2, D3ZI76); 1-acylglycerol-3-phosphate O-acyltransferase 1

Metabolites:
CDP-DG(16:1(9Z)/22:5(4Z,7Z,10Z,13Z,16Z)); CDP-DG(22:5(4Z,7Z,10Z,13Z,16Z)/18:0); CL(16:1(9Z)/22:5(4Z,7Z,10Z,13Z,16Z)/22:5(4Z,7Z,10Z,13Z,16Z)/18:0); Coenzyme A; Cytidine monophosphate; Cytidine triphosphate; Dihydroxyacetone phosphate; Glycerol 3-phosphate; Hydrogen Ion; LPA(16:1(9Z)/0:0); NAD; NADH; Osbondoyl-CoA; PA(16:1(9Z)/22:5(4Z,7Z,10Z,13Z,16Z)); PG(16:1(9Z)/22:5(4Z,7Z,10Z,13Z,16Z)); PGP(16:1(9Z)/22:5(4Z,7Z,10Z,13Z,16Z)); Palmitoleyl-CoA; Phosphate; Pyrophosphate; Water